Gut microbiome atlas model msp_1981: Galactose metabolism
Organism: Prevotella sp. UBA7263 & UBA7283 & RUG423 & RUG136 & RUG144 (metagenomic species pangenome msp_1981)
16 reactions.
The model file names no subsystems; reactions are grouped by the subsystem or pathway that their identifiers have in BiGG, VMH, KEGG or MetaCyc, so a group may be only a fragment of its pathway.

reaction | equation | compartment | EC | gene rule | PMID
rxn00214: UDPglucose 4-epimerase | UDP-glucose ⇌ UDP-galactose | cytosol | 5.1.3.2 | - | -
rxn00819: Galactosylglycerol galactohydrolase | H2O + Galactosylglycerol → Glycerol + Galactose | cytosol | 3.2.1.22 | - | -
rxn00808: ATP:D-galactose 1-phosphotransferase | ATP + Galactose → ADP + D-Galactose 1-phosphate | cytosol | 2.7.1.6 | - | -
rxn00890: 1-alpha-D-Galactosyl-myo-inositol galactohydrolase | H2O + Galactinol → Galactose + L-Inositol | cytosol | 3.2.1.22 | - | -
rxn00977: Epimelibiose galactohydrolase | H2O + Epimelibiose → Galactose + D-Mannose | cytosol | 3.2.1.22 | - | -
rxn02093: Melibiitol galactohydrolase | H2O + Melibiitol → Galactose + Sorbitol | cytosol | 3.2.1.22 | - | -
rxn02314: ATP:D-tagatose-6-phosphate 1-phosphotransferase | ATP + D-Tagatose 6-phosphate → ADP + D-Tagatose 1,6-biphosphate | cytosol | 2.7.1.11, 2.7.1.144, 2.7.1.145, 2.7.1.56 | - | -
rxn02317: ITP:D-Tagatose 6-phosphate 1-phosphotransferase | ITP + D-Tagatose 6-phosphate ⇌ IDP + D-Tagatose 1,6-biphosphate | cytosol | 2.7.1.11 | - | -
rxn02315: CTP:D-Tagatose 6-phosphate 1-phosphotransferase | CTP + D-Tagatose 6-phosphate → CDP + D-Tagatose 1,6-biphosphate | cytosol | 2.7.1.11 | - | -
rxn02316: UTP:D-Tagatose 6-phosphate 1-phosphotransferase | UTP + D-Tagatose 6-phosphate → UDP + D-Tagatose 1,6-biphosphate | cytosol | 2.7.1.11 | - | -
rxn02596: a-galactosidase (stachyose) | H2O + Stachyose → Galactose + Melitose | cytosol | 3.2.1.22 | - | -
rxn00818: Raffinose galactohydrolase | H2O + Melitose → Sucrose + Galactose | cytosol | 3.2.1.22 | - | -
rxn00575: alpha-D-Glucoside glucohydrolase | H2O + Sucrose → D-Glucose + D-Fructose | cytosol | 3.2.1.20, 3.2.1.26, 3.2.1.48 | - | -
rxn03838 | H2O + Manninotriose → Galactose + Melibiose | cytosol | 3.2.1.22 | - | -
rxn00817: alpha-D-Glucoside glucohydrolase | H2O + Melibiose → D-Glucose + Galactose | cytosol | 3.2.1.20, 3.2.1.22 | - | -
rxn06934: Protein-N(pai)-phosphohistidine:sugar N(pai)-phosphotransferase | H+ + Dulcose + Protein N-pros-phosphohistidine → Galactitol 1-phosphate + Protein histidine | cytosol | 2.7.1.69 | - | -